nicotine degradation IV in Stanieria cyanosphaera
Subsystem of Stanieria-Cyanosphaera (paromita98/RECONSTRUCTION-OF-GENOME-SCALE-METABOLIC-MODEL), a genome-scale metabolic model of Stanieria cyanosphaera. It holds 20 reactions.

reaction | equation | compartment | EC | gene rule | PMID
UDPglucuronate beta-D-glucuronosyltransferase(acceptor-unspecific) | UDPglucuronate + Estrone <-> UDP + Estrone glucuronide | cytosol | 2.4.1.17 | - | -
UDPglucuronate beta-D-glucuronosyltransferase(acceptor-unspecific) | 2 H+ + 2 UDPglucuronate + Bilirubin -> 2 UDP + Bilirubin-bisglucuronoside | cytosol | 2.4.1.17 | - | -
UDPglucuronate beta-D-glucuronosyltransferase(acceptor-unspecific) | UDPglucuronate + Androsterone <-> UDP + Androsterone glucuronide | cytosol | 2.4.1.17 | - | -
17beta-hydroxysteroid UDP-glucuronosyltransferase | UDPglucuronate + Testosterone <-> UDP + Testosterone glucuronide | cytosol | 2.4.1.17 | - | -
rxn02078 | H+ + UDPglucuronate + Tretin M -> UDP + Retinoyl glucuronide | cytosol | 2.4.1.17 | - | -
UDPglucuronate beta-D-glucuronosyltransferase(acceptor-unspecific) | UDPglucuronate + Estradiol <-> UDP + Estradiol-17beta 3-glucuronide | cytosol | 2.4.1.17 | - | -
UDPglucuronate beta-D-glucuronosyltransferase(acceptor-unspecific) | UDPglucuronate + Etiocholan-3alpha-ol-17-one <-> UDP + Etiocholan-3alpha-ol-17-one 3-glucuronide | cytosol | 2.4.1.17 | - | -
UDPglucuronate beta-D-glucuronosyltransferase(acceptor-unspecific) | UDPglucuronate + 2-Methoxyestrone <-> UDP + 2-Methoxyestrone 3-glucuronide | cytosol | 2.4.1.17 | - | -
UDPglucuronate beta-D-glucuronosyltransferase(acceptor-unspecific) | UDPglucuronate + 2-Methoxyestradiol-17beta <-> UDP + 2-Methoxy-estradiol-17beta 3-glucuronide | cytosol | 2.4.1.17 | - | -
UDPglucuronate beta-D-glucuronosyltransferase(acceptor-unspecific) | UDPglucuronate + Estriol <-> UDP + 16-Glucuronide-estriol | cytosol | 2.4.1.17 | - | -
UDP-glucuronate beta-D-glucuronosyltransferase | UDPglucuronate + Trichloroethanol <-> UDP + Urochloralic acid | cytosol | 2.4.1.17 | - | -
rxn11787 | UDPglucuronate + SN-38 <-> UDP + SN-38G | cytosol | 2.4.1.17 | - | -
rxn11789 | UDPglucuronate + Codeine <-> UDP + Codeine-6-glucuronide | cytosol | 2.4.1.17 | - | -
rxn11790 | UDPglucuronate + Morphine <-> UDP + Morphine-3-glucuronide | cytosol | 2.4.1.17 | - | -
rxn11791 | UDPglucuronate + Morphine <-> UDP + Morphine-6-glucuronide | cytosol | 2.4.1.17 | - | -
UDPglucuronate beta-D-glucuronosyltransferase (acceptor-unspecific) | UDPglucuronate + ROH <-> UDP + Glucuronide | cytosol | 2.4.1.17 | - | -
UDP-glucuronate glucuronohydrolase | H2O + UDPglucuronate -> UDP + Glucuronate | cytosol | 2.4.1.17 | - | -
UDP-glucuronate glucuronohydrolase | H2O + UDPglucuronate -> UDP + beta-D-Glucuronic acid | cytosol | 2.4.1.17 | - | -
R09426 | UDPglucuronate + 4-(Methylnitrosamino)-1-(3-pyridyl)-1-butanol <-> UDP + 4-(Methylnitrosamino)-1-(3-pyridyl)-1-butanol glucuronide | cytosol | 2.4.1.17 | - | -
R09427 | H+ + UDPglucuronate + 4-(Methylnitrosamino)-1-(3-pyridyl)-1-butanol <-> UDP + NNAL-N-glucuronide | cytosol | 2.4.1.17 | - | -